One subsystem of Lactobacillus paracasei subsp. paracasei Lpp230 (Tjmoutinho/Lactobacillus), a genome-scale metabolic model of Lacticaseibacillus paracasei subsp. paracasei Lpp230: 6 reactions and 6 genes.
The model file names no subsystems; reactions are grouped by the subsystem or pathway that their identifiers have in BiGG, VMH, KEGG or MetaCyc, so a group may be only a fragment of its pathway.

- H2O + Inositol 1-phosphate → Phosphate + L-Inositol in the cytosol. 1D-myo-Inositol 1-phosphate phosphohydrolase (EC 3.1.3.25), encoded by 1256219_._3_._peg_._854.
- ATP + Inositol 1,3,4,6-tetrakisphosphate ⇌ ADP + Inositol 1,3,4,5,6-pentakisphosphate in the cytosol. ATP:1D-myo-inositol-1,3,4,6-tetrakisphosphate 5-phosphotransferase (EC 2.7.1.140), encoded by 1256219_._3_._peg_._1630 or 1256219_._3_._peg_._2294.
- H2O + Inositol 4-phosphate → Phosphate + L-Inositol in the cytosol. 1D-myo-Inositol 4-phosphate phosphohydrolase (EC 3.1.3.25), encoded by 1256219_._3_._peg_._854.
- 2-Inosose → H2O + DKDI in the cytosol. 2,4,6/3,5-Pentahydroxycyclohexanone hydro-lyase (EC 4.2.1.44), encoded by 1256219_._3_._peg_._2537.
- H2O + DKDI → H+ + 5-Deoxy glucuronic acid in the cytosol. 3D-(3,5/4)-Trihydroxycyclohexane-1,2-dione acylhydrolase (decyclizing) (EC 3.7.1.-, 3.7.1.22), encoded by 1256219_._3_._peg_._2540.
- 5-Deoxy glucuronic acid ⇌ DKH in the cytosol. 5-Deoxy-glucuranate isomerase (EC 5.3.1.-), encoded by 1256219_._3_._peg_._2542.

Subsystem: Inositol phosphate metabolism